One subsystem of SRR9220163.asm1 (Gibbons-Lab/2021_microbiome_course_data), a genome-scale metabolic model of an organism or community that the file does not name: 42 reactions and 55 genes.
The model file names no subsystems; reactions are grouped by the subsystem or pathway that their identifiers have in BiGG, VMH, KEGG or MetaCyc, so a group may be only a fragment of its pathway.

1. Chloride transport out via proton antiport (2:1) (periplasm)
   2 Chloride [cytosol] + H+ [periplasm] → 2 Chloride [periplasm] + H+ [cytosol]
   Genes: k141_15_27

2. Copper (Cu+2) ABC transporter (periplasm), EC 3.6.3.4
   ATP [cytosol] + Copper [cytosol] + H2O [cytosol] → ADP [cytosol] + Copper [periplasm] + H+ [cytosol] + Phosphate [cytosol]
   Genes: k141_47_55 or k141_47_60

3. Iron transport from ferric-dicitrate via ABC system (periplasm)
   ATP [cytosol] + Fe(III)dicitrate [periplasm] + H2O [cytosol] → ADP [cytosol] + 2 Citrate [cytosol] + Iron (Fe3+) [cytosol] + H+ [cytosol] + Phosphate [cytosol]
   Genes: k141_28_163 or k141_43_20 or (k141_28_54 and k141_28_55) or (k141_28_54 and k141_28_56) or (k141_3_79 and k141_3_81)

4. Fe-enterobactin transport via ABC system (periplasm), EC 3.6.3.34
   ATP [cytosol] + Fe-enterobactin [periplasm] + H2O [cytosol] → ADP [cytosol] + Fe-enterobactin [cytosol] + H+ [cytosol] + Phosphate [cytosol]
   Genes: (k141_3_79 and k141_3_80) or (k141_3_79 and k141_3_80 and k141_3_81)

5. Fe-enterobactin reduction (Fe(III)-unloading)
   2 Fe-enterobactin + Reduced riboflavin → 2 Enterochelin + 2 Fe2+ + 2 H+ + Riboflavin C17H20N4O6  (cytosol)

6. Iron (Fe+2) transport out via proton antiport (periplasm)
   Fe2+ [cytosol] + H+ [periplasm] → Fe2+ [periplasm] + H+ [cytosol]
   Genes: k141_30_126

7. Iron (II) transport via ABC system (periplasm)
   ATP [cytosol] + Fe2+ [periplasm] + H2O [cytosol] → ADP [cytosol] + Fe2+ [cytosol] + H+ [cytosol] + Phosphate [cytosol]
   Genes: k141_15_118 or (k141_40_29 and k141_40_30 and k141_51_42)

8. Ferroxidase, EC 1.16.3.1
   4 Fe2+ + 4 H+ + O2 → 4 Iron (Fe3+) + 2 H2O  (cytosol)
   Genes: k141_51_109

9. Iron (II) transport in via proton symport (periplasm)
   Fe2+ [periplasm] + H+ [periplasm] → Fe2+ [cytosol] + H+ [cytosol]
   Genes: k141_47_4

10. Ferroxidase, EC 1.16.3.1
   4 Fe2+ + 4 H+ + O2 → 4 Iron (Fe3+) + 2 H2O  (periplasm)

11. Iron (III) transport via ABC system (periplasm to cytoplasm), EC 3.6.3.30
   ATP [cytosol] + Iron (Fe3+) [periplasm] + H2O [cytosol] → ADP [cytosol] + Iron (Fe3+) [cytosol] + H+ [cytosol] + Phosphate [cytosol]
   Genes: k141_48_104

12. Enterochelin transport (secretion periplasm)
   Enterochelin [periplasm] + H+ [periplasm] → Enterochelin [extracellular space] + H+ [cytosol]

13. Mercury (Hg+2) ABC transporter (periplasm)
   ATP [cytosol] + H2O [cytosol] + Mercury charged 2 [cytosol] → ADP [cytosol] + H+ [cytosol] + Mercury charged 2 [periplasm] + Phosphate [cytosol]
   Genes: k141_47_55

14. Mercury (Hg+2) transport out via proton antiport (periplasm)
   H+ [periplasm] + Mercury charged 2 [cytosol] → H+ [cytosol] + Mercury charged 2 [periplasm]
   Genes: k141_30_126

15. Magnesium (Mg+2) ABC transporter (ubtake, periplasm), EC 3.6.3.2
   ATP [cytosol] + H2O [cytosol] + Magnesium [periplasm] → ADP [cytosol] + H+ [cytosol] + Magnesium [cytosol] + Phosphate [cytosol]
   Genes: k141_15_274 or k141_33_179 or k141_56_58

16. Sodium transport out via proton antiport (cytoplasm to periplasm)
   H+ [periplasm] + Sodium [cytosol] → H+ [cytosol] + Sodium [periplasm]
   Genes: k141_15_280 or k141_9_7

17. Ammonia reversible transport (periplasm)
   Ammonium [periplasm] ⇌ Ammonium [cytosol]
   Genes: k141_15_285 (can also be spontaneous)

18. O2 transport via diffusion (periplasm)
   O2 [periplasm] ⇌ O2 [cytosol]
   Genes: none (spontaneous)

19. Phosphate transport via ABC system (uptake, periplasm), EC 3.6.3.27
   ATP [cytosol] + H2O [cytosol] + Phosphate [periplasm] → ADP [cytosol] + H+ [cytosol] + 2 Phosphate [cytosol]
   Genes: k141_33_15 or (k141_33_15 and k141_33_18) or (k141_33_15 and k141_33_17 and k141_33_18) or (k141_33_15 and k141_33_18 and k141_47_66)

20. Salmochelin S4 Fe III transport via ABC system periplasm
   ATP [cytosol] + H2O [cytosol] + Salmochelin-S4-Fe-III [periplasm] → ADP [cytosol] + H+ [cytosol] + Phosphate [cytosol] + Salmochelin-S4-Fe-III [cytosol]
   Genes: (k141_3_79 and k141_3_80) or (k141_3_79 and k141_3_80 and k141_3_81)

21. Salmochelin S4 Fe III reduction Fe III unloading
   Reduced riboflavin + 2 Salmochelin-S4-Fe-III → 2 Fe2+ + 4 H+ + Riboflavin C17H20N4O6 + 2 Salmochelin-S4  (cytosol)

22. Salmochelin S4 transport secretion periplasm
   H+ [periplasm] + Salmochelin-S4 [periplasm] → H+ [cytosol] + Salmochelin-S4 [extracellular space]

23. Sulfate transport in via proton symport (periplasm to cytoplasm)
   H+ [periplasm] + Sulfate [periplasm] → H+ [cytosol] + Sulfate [cytosol]
   Genes: k141_54_103

24. Sulfate transport via ABC system (periplasm), EC 3.6.3.25
   ATP [cytosol] + H2O [cytosol] + Sulfate [periplasm] → ADP [cytosol] + H+ [cytosol] + Phosphate [cytosol] + Sulfate [cytosol]
   Genes: k141_15_262 or k141_30_19 or k141_30_39 or (k141_15_235 and k141_15_334) or (k141_15_334 and k141_34_35) or (k141_15_121 and k141_15_263 and k141_15_333)

25. Thiosulfate transport via ABC system (periplasm), EC 3.6.3.25
   ATP [cytosol] + H2O [cytosol] + Thiosulfate [periplasm] → ADP [cytosol] + H+ [cytosol] + Phosphate [cytosol] + Thiosulfate [cytosol]
   Genes: k141_15_262 or k141_30_39 or (k141_15_235 and k141_15_334) or (k141_15_334 and k141_34_35)

26. Cadmium (Cd+2) ABC transporter (periplasm), EC 3.6.3.3, 3.6.3.46
   ATP [cytosol] + Cadmium [cytosol] + H2O [cytosol] → ADP [cytosol] + Cadmium [periplasm] + H+ [cytosol] + Phosphate [cytosol]
   Genes: k141_47_55

27. Cadmium (+2) transport in via permease (no H+)
   Cadmium [periplasm] → Cadmium [cytosol]

28. Cadmium (Cd+2) transport out via proton antiport (periplasm)
   Cadmium [cytosol] + H+ [periplasm] → Cadmium [periplasm] + H+ [cytosol]
   Genes: k141_30_126

29. Cobalt (Co+2) ABC transporter (periplasm)
   ATP [cytosol] + Co2+ [cytosol] + H2O [cytosol] → ADP [cytosol] + Co2+ [periplasm] + H+ [cytosol] + Phosphate [cytosol]
   Genes: k141_38_29 or k141_47_55 or (k141_28_85 and k141_28_87 and k141_51_94)

30. Cobalt II transport via ABC system periplasm I
   ATP [cytosol] + Co2+ [periplasm] + H2O [cytosol] → ADP [cytosol] + Co2+ [cytosol] + H+ [cytosol] + Phosphate [cytosol]
   Genes: k141_28_86 or (k141_28_85 and k141_28_87 and k141_51_94)

31. Cobalt (Co+2) transport out via proton antiport (periplasm)
   Co2+ [cytosol] + H+ [periplasm] → Co2+ [periplasm] + H+ [cytosol]
   Genes: k141_30_126

32. Potassium ABC transporter (periplasm), EC 3.6.3.10, 3.6.3.12
   ATP [cytosol] + H2O [cytosol] + Potassium [periplasm] → ADP [cytosol] + H+ [cytosol] + Potassium [cytosol] + Phosphate [cytosol]
   Genes: (k141_47_156 and k141_47_157) or (k141_47_156 and k141_47_157 and k141_47_158) or (k141_47_156 and k141_47_157 and k141_47_159)

33. Potassium transport out via proton antiport (periplasm)
   H+ [periplasm] + Potassium [cytosol] → H+ [cytosol] + Potassium [periplasm]
   Genes: k141_9_7

34. Potassium transport in via proton symport (periplasm)
   H+ [periplasm] + Potassium [periplasm] → H+ [cytosol] + Potassium [cytosol]
   Genes: k141_28_3 or k141_33_82

35. Manganese (Mn+2) transport out via proton antiport (periplasm)
   H+ [periplasm] + Manganese [cytosol] → H+ [cytosol] + Manganese [periplasm]
   Genes: k141_30_126

36. Manganese Mn2 transport via ABC system periplasm, EC 3.6.3.35
   ATP [cytosol] + H2O [cytosol] + Manganese [periplasm] → ADP [cytosol] + H+ [cytosol] + Manganese [cytosol] + Phosphate [cytosol]
   Genes: (k141_40_29 and k141_40_30) or (k141_51_41 and k141_51_42) or (k141_40_29 and k141_40_30 and k141_40_31) or (k141_40_29 and k141_40_30 and k141_51_42)

37. Nickle (Ni+2) ABC transporter (periplasm), EC 3.6.3.24
   ATP [cytosol] + H2O [cytosol] + Nickel [cytosol] → ADP [cytosol] + H+ [cytosol] + Nickel [periplasm] + Phosphate [cytosol]
   Genes: k141_47_55

38. Nickel transport via ABC system (uptake, periplasm), EC 3.6.3.24
   ATP [cytosol] + H2O [cytosol] + Nickel [periplasm] → ADP [cytosol] + H+ [cytosol] + Nickel [cytosol] + Phosphate [cytosol]
   Genes: k141_15_274 or k141_28_69 or k141_28_87 or (k141_28_69 and k141_54_122) or (k141_28_85 and k141_28_87 and k141_51_94)

39. Nickle (Ni+2) transport out via proton antiport (periplasm)
   H+ [periplasm] + Nickel [cytosol] → H+ [cytosol] + Nickel [periplasm]
   Genes: k141_30_126

40. Zinc (Zn+2) ABC transporter, efflux (periplasm), EC 3.6.3.5
   ATP [cytosol] + H2O [cytosol] + Zinc [cytosol] → ADP [cytosol] + H+ [cytosol] + Phosphate [cytosol] + Zinc [periplasm]
   Genes: k141_38_29 or k141_47_55

41. Zinc (Zn+2) transport via ABC system (periplasm), EC 3.6.3.5
   ATP [cytosol] + H2O [cytosol] + Zinc [periplasm] → ADP [cytosol] + H+ [cytosol] + Phosphate [cytosol] + Zinc [cytosol]
   Genes: k141_51_41 or (k141_28_163 and k141_51_41) or (k141_40_30 and k141_54_30) or (k141_40_31 and k141_51_41) or (k141_43_20 and k141_51_41) or (k141_51_41 and k141_51_42)

42. Zinc (Zn+2) transport out via proton antiport (periplasm)
   H+ [periplasm] + Zinc [cytosol] → H+ [cytosol] + Zinc [periplasm]
   Genes: k141_30_126

Subsystem: Inorganic Ion Transport and Metabolism